A KEGG organism pathway
Organism: Staphylococcus haemolyticus Sh29/312/L2 (Prokaryotes > Bacteria > Bacilli > Staphylococcus)
Derived from the reference map by orthology, which does not show that the pathway is active here.

[Reaction sequence 1]
1. L-Glutamyl-tRNA(Glu) => (S)-4-Amino-5-oxopentanoate. L-Glutamyl-tRNA(Glu) + NADPH + H+ <=> (S)-4-Amino-5-oxopentanoate + tRNA(Glu) + NADP+ (R04109, EC 1.2.1.70). Catalysed by glutamyl-tRNA reductase: hemA (ShL2_01138).
2. (S)-4-Amino-5-oxopentanoate => 5-Aminolevulinate. 5-Aminolevulinate <=> (S)-4-Amino-5-oxopentanoate (R02272, EC 5.4.3.8). Catalysed by glutamate-1-semialdehyde 2,1-aminomutase: gsaB (ShL2_00983), hemL (ShL2_01143).
3. 5-Aminolevulinate => Porphobilinogen. 2 5-Aminolevulinate <=> Porphobilinogen + 2 H2O (R00036, EC 4.2.1.24). Catalysed by porphobilinogen synthase: hemB (ShL2_01142).
4. Porphobilinogen => Hydroxymethylbilane. 4 Porphobilinogen + H2O <=> Hydroxymethylbilane + 4 Ammonia (R00084, EC 2.5.1.61). Catalysed by hydroxymethylbilane synthase: hemC (ShL2_01140).
5. Hydroxymethylbilane => Uroporphyrinogen III. Hydroxymethylbilane <=> Uroporphyrinogen III + H2O (R03165, EC 4.2.1.75). Catalysed by uroporphyrinogen-III synthase: hemD (ShL2_01141).
6. Uroporphyrinogen III => Coproporphyrinogen III. Uroporphyrinogen III <=> Coproporphyrinogen III + 4 CO2 (R03197, EC 4.1.1.37). Catalysed by uroporphyrinogen decarboxylase: hemE (ShL2_01013).
7. Coproporphyrinogen III => Coproporphyrin III. Coproporphyrinogen III + 3 Oxygen <=> Coproporphyrin III + 3 Hydrogen peroxide (R04178, EC 1.3.3.15). Catalysed by protoporphyrinogen/coproporphyrinogen III oxidase: hemY (ShL2_01015).
8. Coproporphyrin III => Fe-coproporphyrin III. Fe-coproporphyrin III + 2 H+ <=> Coproporphyrin III + Fe2+ (R11329, EC 4.99.1.9). Catalysed by protoporphyrin/coproporphyrin ferrochelatase: hemH (ShL2_01014).
9. Fe-coproporphyrin III => Heme. Fe-coproporphyrin III + 2 Hydrogen peroxide <=> Heme + 2 CO2 + 4 H2O (R11522, EC 1.3.98.5). Catalysed by hydrogen peroxide-dependent heme synthase: ShL2_02200.

[Reaction sequence 2]
1. L-Glutamyl-tRNA(Glu) => (S)-4-Amino-5-oxopentanoate. Reaction R04109 (hemA), as in step 1 of reaction sequence 1.
2. (S)-4-Amino-5-oxopentanoate => 5-Aminolevulinate. Reaction R02272 (gsaB, hemL), as in step 2 of reaction sequence 1.
3. 5-Aminolevulinate => Porphobilinogen. Reaction R00036 (hemB), as in step 3 of reaction sequence 1.
4. Porphobilinogen => Hydroxymethylbilane. Reaction R00084 (hemC), as in step 4 of reaction sequence 1.
5. Hydroxymethylbilane => Uroporphyrinogen III. Reaction R03165 (hemD), as in step 5 of reaction sequence 1.
6. Uroporphyrinogen III => Precorrin 2. 2 S-Adenosyl-L-methionine + Uroporphyrinogen III <=> 2 S-Adenosyl-L-homocysteine + Precorrin 2 (R03194, EC 2.1.1.107). Catalysed by uroporphyrin-III C-methyltransferase: nasF_2 (ShL2_00553), nasF_1 (ShL2_00323).
7. Precorrin 2 => Sirohydrochlorin. Precorrin 2 + NAD+ <=> Sirohydrochlorin + NADH + H+ (R03947, EC 1.3.1.76). Catalysed by precorrin-2 dehydrogenase: cysG (ShL2_00324).
8. Sirohydrochlorin => Siroheme. Siroheme + 2 H+ <=> Fe2+ + Sirohydrochlorin (R02864, EC 4.99.1.4). Catalysed by sirohydrochlorin ferrochelatase: cbiX (ShL2_00550).

[Reaction sequence 3 (genes listed for only part of it)]
1. L-Glutamate => L-Glutamyl-tRNA(Glu). Reaction R05578. No gene is listed for this step.
2. L-Glutamyl-tRNA(Glu) => (S)-4-Amino-5-oxopentanoate. Reaction R04109 (hemA), as in step 1 of reaction sequence 1.
3. (S)-4-Amino-5-oxopentanoate => 5-Aminolevulinate. Reaction R02272 (gsaB, hemL), as in step 2 of reaction sequence 1.
4. 5-Aminolevulinate => Porphobilinogen. Reaction R00036 (hemB), as in step 3 of reaction sequence 1.
5. Porphobilinogen => Hydroxymethylbilane. Reaction R00084 (hemC), as in step 4 of reaction sequence 1.
6. Hydroxymethylbilane => Uroporphyrinogen III. Reaction R03165 (hemD), as in step 5 of reaction sequence 1.
7. Uroporphyrinogen III => Coproporphyrinogen III. Reaction R03197 (hemE), as in step 6 of reaction sequence 1.
8. Coproporphyrinogen III => Protoporphyrinogen IX. Reaction R03220 or R06895. No gene is listed for this step.
9. Protoporphyrinogen IX => Protoporphyrin. Protoporphyrinogen IX + 3 Oxygen <=> Protoporphyrin + 3 Hydrogen peroxide (R03222, EC 1.3.3.4). Catalysed by protoporphyrinogen/coproporphyrinogen III oxidase: hemY.
10. Protoporphyrin => Heme. Protoporphyrin + Fe2+ <=> Heme + 2 H+ (R00310, EC 4.98.1.1). Catalysed by protoporphyrin/coproporphyrin ferrochelatase: hemH.

[Further reactions]
  Uroporphyrinogen I => Coproporphyrinogen I. Uroporphyrinogen I <=> Coproporphyrinogen I + 4 CO2 (R04972, EC 4.1.1.37). Catalysed by uroporphyrinogen decarboxylase: hemE.
  Heme => Heme O. Heme + H2O + trans,trans-Farnesyl diphosphate <=> Heme O + Diphosphate (R07411, EC 2.5.1.141). Catalysed by heme o synthase: ctaB (ShL2_01706).
  Heme O => Heme A. Heme O + H2O + 2 Acceptor <=> Heme A + 2 Reduced acceptor (R07412, EC 1.17.99.9). Catalysed by heme a synthase: ctaA (ShL2_01707).
  Heme => 5-Oxo-delta-bilirubin + Fe2+. Heme + 5 Reduced acceptor + 4 Oxygen <=> 5-Oxo-delta-bilirubin + Fe2+ + Formaldehyde + 5 Acceptor + 4 H2O (R10468, EC 1.14.99.48). Catalysed by heme oxygenase (staphylobilin-producing): isdI (ShL2_00760).

This pathway is Porphyrin metabolism - Staphylococcus haemolyticus Sh29/312/L2.
KEGG pathway shh00860
Class: Metabolism > Metabolism of cofactors and vitamins

[Modules complete in this genome]
  Siroheme biosynthesis, glutamyl-tRNA => siroheme (M00846)
  Heme biosynthesis, bacteria, glutamyl-tRNA => coproporphyrin III => heme (M00926)
